Pathway: Galactose metabolism - Brachyspira pilosicoli B2904
KEGG pathway bpj00052
Organism: Brachyspira pilosicoli B2904 (Prokaryotes > Bacteria > Spirochaetota > Brachyspira)
Derived from the reference map by orthology, which does not show that the pathway is active here.
Class: Metabolism > Carbohydrate metabolism

Galactose degradation, Leloir pathway, galactose => alpha-D-glucose-1P (module M00632, complete in this genome):
Step 1: D-Galactose <=> alpha-D-Galactose (R10619, EC 5.1.3.3). Catalysed by aldose 1-epimerase: B2904_orf1870, B2904_orf2044.
Step 2: alpha-D-Galactose => alpha-D-Galactose 1-phosphate. ATP + alpha-D-Galactose <=> ADP + alpha-D-Galactose 1-phosphate (R01092, EC 2.7.1.6). Catalysed by galactokinase: B2904_orf121, B2904_orf1421.
Step 3: alpha-D-Galactose 1-phosphate + UDP-glucose <=> UDP-alpha-D-galactose + D-Glucose 1-phosphate. UDP-glucose + alpha-D-Galactose 1-phosphate <=> D-Glucose 1-phosphate + UDP-alpha-D-galactose (R00955, EC 2.7.7.12). Catalysed by UDPglucose--hexose-1-phosphate uridylyltransferase: galT (B2904_orf1382), B2904_orf2121.
Step 4: UDP-alpha-D-galactose <=> UDP-glucose. UDP-glucose <=> UDP-alpha-D-galactose (R00291, EC 5.1.3.2). Catalysed by UDP-glucose 4-epimerase: galE (B2904_orf961).

Further reactions:
  D-Tagatose 6-phosphate <=> D-Tagatose 1,6-bisphosphate. D-Tagatose 6-phosphate + ATP <=> D-Tagatose 1,6-bisphosphate + ADP (R03236, EC 2.7.1.11). Catalysed by 6-phosphofructokinase 1: pfkA (B2904_orf467).
  D-Tagatose 6-phosphate <=> D-Tagatose 1,6-bisphosphate. CTP + D-Tagatose 6-phosphate <=> CDP + D-Tagatose 1,6-bisphosphate (R03237, EC 2.7.1.11). Catalysed by 6-phosphofructokinase 1: pfkA.
  D-Tagatose 6-phosphate <=> D-Tagatose 1,6-bisphosphate. UTP + D-Tagatose 6-phosphate <=> UDP + D-Tagatose 1,6-bisphosphate (R03238, EC 2.7.1.11). Catalysed by 6-phosphofructokinase 1: pfkA.
  D-Tagatose 6-phosphate <=> D-Tagatose 1,6-bisphosphate. ITP + D-Tagatose 6-phosphate <=> IDP + D-Tagatose 1,6-bisphosphate (R03239, EC 2.7.1.11). Catalysed by 6-phosphofructokinase 1: pfkA.
  Lactose => alpha-D-Glucose + D-Galactose. Lactose + H2O <=> alpha-D-Glucose + D-Galactose (R01678, EC 3.2.1.23). Catalysed by beta-galactosidase: lacZ (B2904_orf1519).
  alpha-D-Glucose <=> alpha-D-Glucose 6-phosphate. ATP + alpha-D-Glucose <=> ADP + alpha-D-Glucose 6-phosphate (R01786, EC 2.7.1.2). Catalysed by glucokinase: B2904_orf2275.
  Galactan => D-Galactose. Galactan + H2O <=> D-Galactose + Galactan (R01105, EC 3.2.1.23). Catalysed by beta-galactosidase: lacZ.
  alpha-D-Galactosyl-(1->3)-1D-myo-inositol <=> D-Galactose + myo-Inositol. alpha-D-Galactosyl-(1->3)-1D-myo-inositol + H2O <=> myo-Inositol + D-Galactose (R01194, EC 3.2.1.22). Catalysed by alpha-galactosidase: B2904_orf1586.
  Raffinose => Sucrose. Raffinose + H2O <=> D-Galactose + Sucrose (R01103, EC 3.2.1.22). Catalysed by alpha-galactosidase: B2904_orf1586.
  Sucrose => D-Glucose + D-Fructose. Sucrose + H2O <=> D-Fructose + D-Glucose (R00801, EC 3.2.1.20, 3.2.1.26). Catalysed by alpha-glucosidase: B2904_orf905; beta-fructofuranosidase: B2904_orf402.
  Raffinose => Melibiose. Raffinose + H2O <=> Melibiose + D-Fructose (R02410, EC 3.2.1.26). Catalysed by beta-fructofuranosidase: B2904_orf402.
  Melibiose => D-Galactose + D-Glucose. Melibiose + H2O <=> D-Galactose + D-Glucose (R01101, EC 3.2.1.22). Catalysed by alpha-galactosidase: B2904_orf1586.
  Stachyose => D-Galactose + Raffinose. Stachyose + H2O <=> Raffinose + D-Galactose (R03634, EC 3.2.1.22). Catalysed by alpha-galactosidase: B2904_orf1586.
  Stachyose => D-Gal alpha 1->6D-Gal alpha 1->6D-Glucose. Stachyose + H2O <=> D-Gal alpha 1->6D-Gal alpha 1->6D-Glucose + D-Fructose (R03635, EC 3.2.1.26). Catalysed by beta-fructofuranosidase: B2904_orf402.
  D-Gal alpha 1->6D-Gal alpha 1->6D-Glucose => Melibiose + D-Galactose. D-Gal alpha 1->6D-Gal alpha 1->6D-Glucose + H2O <=> D-Galactose + Melibiose (R05549, EC 3.2.1.22). Catalysed by alpha-galactosidase: B2904_orf1586.
  D-Glucose 1-phosphate <=> alpha-D-Glucose 6-phosphate (R00959, EC 5.4.2.2). Catalysed by phosphoglucomutase: B2904_orf2626.
  3-beta-D-Galactosyl-sn-glycerol <=> Glycerol + D-Galactose. 3-beta-D-Galactosyl-sn-glycerol + H2O <=> D-Galactose + Glycerol (R01104, EC 3.2.1.22). Catalysed by alpha-galactosidase: B2904_orf1586.
  Epimelibiose <=> D-Mannose + D-Galactose. Epimelibiose + H2O <=> D-Mannose + D-Galactose (R01329, EC 3.2.1.22). Catalysed by alpha-galactosidase: B2904_orf1586.
  Melibiitol <=> D-Sorbitol + D-Galactose. Melibiitol + H2O <=> D-Sorbitol + D-Galactose (R02926, EC 3.2.1.22). Catalysed by alpha-galactosidase: B2904_orf1586.

Modules complete in this genome:
  Galactose degradation, Leloir pathway, galactose => alpha-D-glucose-1P (M00632)
  UDP-Gal biosynthesis, Gal => UDP-Gal (M00554)
